One subsystem of 1870991.0 (lanl/friendlyNets), a genome-scale metabolic model of Massilioclostridium coli: 14 reactions and 9 genes.
The model file names no subsystems; reactions are grouped by the subsystem or pathway that their identifiers have in BiGG, VMH, KEGG or MetaCyc, so a group may be only a fragment of its pathway.

- Pyruvate + L-Aspartate4-semialdehyde <-> (2S,4S)-4-Hydroxy-2,3,4,5-tetrahydrodipicolinate + H2O + H+ in the cytosol. L-aspartate-4-semialdehyde hydro-lyase [adding pyruvate and cyclizing; (2S,4S)-4-hydroxy-2,3,4,5-tetrahydrodipicolinate-forming] (EC 4.3.3.7), encoded by WP_069989115.1 or WP_270739842.1.
- H2O + NADP + tetrahydrodipicolinate <-> NADPH + H+ + (2S,4S)-4-Hydroxy-2,3,4,5-tetrahydrodipicolinate in the cytosol. 2,3,4,5-tetrahydrodipicolinate:NADP+ 4-oxidoreductase, encoded by WP_069989114.1.
- H2O + NAD + tetrahydrodipicolinate <-> NADH + H+ + (2S,4S)-4-Hydroxy-2,3,4,5-tetrahydrodipicolinate in the cytosol. 2,3,4,5-tetrahydrodipicolinate:NAD+ 4-oxidoreductase (EC 1.17.1.8), encoded by WP_069989114.1.
- LL-2,6-Diaminopimelate <-> meso-2,6-Diaminopimelate in the cytosol. LL-2,6-Diaminoheptanedioate 2-epimerase (EC 5.1.1.7), encoded by WP_270739378.1.
- UDP-N-acetylmuramoyl-L-alanyl-D-glutamate + ATP + meso-2,6-Diaminopimelate -> UDP-N-acetylmuramoyl-L-alanyl-D-gamma-glutamyl-meso-2-6-diaminopimelate + ADP + Phosphate + H+ in the cytosol. UDP-N-acetylmuramoyl-L-alanyl-D-glutamate:(L)-meso-2,6-diaminoheptanedioate gamma-ligase (ADP-forming) (EC 6.3.2.13), encoded by WP_069989087.1.
- ATP + Ala-Ala + UDP-N-acetylmuramoyl-L-alanyl-D-gamma-glutamyl-meso-2-6-diaminopimelate -> ADP + Phosphate + H+ + UDP-N-acetylmuramoyl-L-alanyl-D-glutamyl-6-carboxy-L-lysyl-D-alanyl- D-alanine in the cytosol. UDP-N-acetylmuramoyl-L-alanyl-D-glutamyl-meso-2,6-diaminoheptanedioate:D-alanyl-D-alanine ligase(ADP-forming) (EC 6.3.2.10, 6.3.2.15), encoded by WP_270739889.1.
- H2O + NADP + meso-2,6-Diaminopimelate <-> L-2-Amino-6-oxopimelate + NADPH + NH3 + H+ in the cytosol. meso-2,6-diaminoheptanedioate:NADP+ oxidoreductase (deaminating) (EC 1.4.1.16), encoded by WP_270739939.1.
- L-2-Amino-6-oxopimelate -> H2O + H+ + tetrahydrodipicolinate in the cytosol. rxn03012 (EC 3.5.99.-), no gene assigned.
- NADP + tetrahydrodipicolinate <-> NADPH + H+ + Dihydrodipicolinate in the cytosol. 2,3,4,5-Tetrahydrodipicolinate:NADP+ oxidoreductase (EC 1.3.1.26), encoded by WP_069989114.1.
- H2O + Acetyl-CoA + tetrahydrodipicolinate -> CoA + L-2-Acetamido-6-oxopimelate in the cytosol. Acetyl-CoA:L-2,3,4,5-tetrahydrodipicolinate N2-acetyltransferase (EC 2.3.1.89), no gene assigned.
- L-2-Acetamido-6-oxopimelate + L-Glutamate -> N-acetyl-LL-2,6-diaminopimelate + 2-Oxoglutarate in the cytosol. Acetyl-L,L-diaminopimelate aminotransferase (EC 2.6.1.-), no gene assigned.
- 2-Oxoglutarate + LL-2,6-Diaminopimelate -> tetrahydrodipicolinate + H2O + L-Glutamate + H+ in the cytosol. LL-2,6-diaminoheptanedioate:2-oxoglutarate aminotransferase (EC 2.6.1.83), encoded by WP_270739379.1.
- H2O + N-acetyl-LL-2,6-diaminopimelate -> Acetate + LL-2,6-Diaminopimelate in the cytosol. N6-Acetyl-LL-2,6-diaminoheptanedioate amidohydrolase (EC 3.5.1.47), no gene assigned.
- H+ + meso-2,6-Diaminopimelate -> L-Lysine + CO2 in the cytosol. meso-2,6-diaminoheptanedioate carboxy-lyase (L-lysine-forming) (EC 4.1.1.20), encoded by WP_270740094.1.

Genes: WP_270739378.1, WP_069989087.1, WP_270739939.1, WP_270740094.1, WP_270739379.1, WP_270739889.1, WP_069989114.1, WP_069989115.1, WP_270739842.1

Subsystem: Lysine biosynthesis